A KEGG organism pathway
Organism: Kwoniella botswanensis (Eukaryotes > Fungi > Basidiomycetes > Tremellomycetes)
Derived from the reference map by orthology, which does not show that the pathway is active here.
Only part of this genome's gene assignments is listed here.

## Reaction sequence 1
(1) alpha-D-Glucose => alpha-D-Glucose 6-phosphate. ATP + alpha-D-Glucose <=> ADP + alpha-D-Glucose 6-phosphate (R01786, EC 2.7.1.1). Catalysed by hexokinase: L199_001033 (90012020), L199_008222 (90019206).
(2) alpha-D-Glucose 6-phosphate => D-Glucose 1-phosphate. D-Glucose 1-phosphate <=> alpha-D-Glucose 6-phosphate (R00959, EC 5.4.2.2). Catalysed by phosphoglucomutase: L199_003563 (90014547).
(3) D-Glucose 1-phosphate => UDP-glucose. UTP + D-Glucose 1-phosphate <=> Diphosphate + UDP-glucose (R00289, EC 2.7.7.9). Catalysed by UTP--glucose-1-phosphate uridylyltransferase: L199_000373 (90011360).

## Reaction sequence 2
(1) D-Mannose => D-Mannose 6-phosphate. ATP + D-Mannose <=> ADP + D-Mannose 6-phosphate (R01326, EC 2.7.1.1). Catalysed by hexokinase: L199_001033, L199_008222.
(2) D-Mannose 6-phosphate <=> D-Mannose 1-phosphate (R01818, EC 5.4.2.8). Catalysed by phosphomannomutase: L199_000581 (90011568).
(3) D-Mannose 1-phosphate => GDP-mannose. GTP + D-Mannose 1-phosphate <=> Diphosphate + GDP-mannose (R00885, EC 2.7.7.13). Catalysed by mannose-1-phosphate guanylyltransferase: L199_001534 (90012521).

## Reaction sequence 3 (genes listed for only part of it)
(1) UDP-glucose => UDP-glucuronate. UDP-glucose + H2O + 2 NAD+ <=> UDP-glucuronate + 2 NADH + 2 H+ (R00286, EC 1.1.1.22). Catalysed by UDPglucose 6-dehydrogenase: L199_004400 (90015384).
(2) UDP-glucuronate => UDP-D-xylose. UDP-glucuronate <=> UDP-D-xylose + CO2 (R01384, EC 4.1.1.35). Catalysed by UDP-glucuronate decarboxylase: L199_006538 (90017522).
(3) UDP-D-xylose <=> UDP-L-arabinose. Reaction R01473.

## Further reactions
  D-Fructose 6-phosphate => D-Glucosamine 6-phosphate. L-Glutamine + D-Fructose 6-phosphate <=> L-Glutamate + D-Glucosamine 6-phosphate (R00768, EC 2.6.1.16). Catalysed by glutamine---fructose-6-phosphate transaminase (isomerizing): L199_003984 (90014968).
  UDP-glucose <=> UDP-alpha-D-galactose (R00291, EC 5.1.3.2). Catalysed by UDP-glucose 4-epimerase: L199_001237 (90012224).
  alpha-D-Glucose 6-phosphate <=> D-Fructose 6-phosphate (R13199, EC 5.3.1.9). Catalysed by glucose-6-phosphate isomerase: L199_008148 (90019132).
  D-Fructose => D-Fructose 6-phosphate. ATP + D-Fructose <=> ADP + D-Fructose 6-phosphate (R00760, EC 2.7.1.1). Catalysed by hexokinase: L199_001033, L199_008222.
  D-Glucosamine => D-Glucosamine 6-phosphate. ATP + D-Glucosamine <=> ADP + D-Glucosamine 6-phosphate (R01961, EC 2.7.1.1). Catalysed by hexokinase: L199_001033, L199_008222.

This pathway is Biosynthesis of nucleotide sugars - Kwoniella botswanensis.
KEGG pathway kbo01250
Class: Pathway map

## Modules complete in this genome
  UDP-Glc biosynthesis, Glc => UDP-Glc (M00549)
  UDP-Galf biosynthesis, UDP-Glc => UDP-Galf (M01004)
  GDP-Man biosynthesis, Man => GDP-Man (M01015)
  GDP-Man biosynthesis, Fru-6P => GDP-Man (M01000)
